AGORA2 Staphylococcus aureus M0978: Ubiquinone and other terpenoid-quinone biosynthesis
Organism: Staphylococcus aureus M0978
24 reactions and 12 genes.

reaction | equation | compartment | EC | gene rule | PMID
HBZOPT: Hydroxybenzoate octaprenyltransferase | 4-hydroxybenzoate + all-trans-Octaprenyl diphosphate → 3-Octaprenyl-4-hydroxybenzoate + Diphosphate | cytosol | 2.5.1.39 | - | -
OPHBDC: Octaprenyl-hydroxybenzoate decarboxylase | 3-Octaprenyl-4-hydroxybenzoate + proton → 2-Octaprenylphenol + Carbon dioxide | cytosol | 4.1.1.- | - | -
OPHHX3: 2-Octaprenylphenol hydroxylase (anaerobic) | 2-Octaprenylphenol + 2 ATP + 3 Water + Nicotinamide adenine dinucleotide → 2-Octaprenyl-6-hydroxyphenol + 2 ADP + 3 proton + Nicotinamide adenine dinucleotide - reduced + 2 hydrogenphosphate | cytosol | - | - | -
OHPHM: 2-octaprenyl-6-hydroxyphenol methylase | 2-Octaprenyl-6-hydroxyphenol + S-Adenosyl-L-methionine → 2-Octaprenyl-6-methoxyphenol + S-Adenosyl-L-homocysteine + proton | cytosol | 2.1.1.222, 2.1.1.64 | - | -
OMPHHX3: 2-octaprenyl-6-methoxyphenol hydroxylase (anaerobic) | 2-Octaprenyl-6-methoxyphenol + 2 ATP + 3 Water + Nicotinamide adenine dinucleotide → 2-Octaprenyl-6-methoxy-1,4-benzoquinol + 2 ADP + 3 proton + Nicotinamide adenine dinucleotide - reduced + 2 hydrogenphosphate | cytosol | 1.14.13.- | - | -
OMBZLM: 2-Octaprenyl-6-methoxy-benzoquinol methylase | 2-Octaprenyl-6-methoxy-1,4-benzoquinol + S-Adenosyl-L-methionine → 2-Octaprenyl-3-methyl-6-methoxy- 1,4-benzoquinol + S-Adenosyl-L-homocysteine + proton | cytosol | 2.1.1.201 | - | -
OMMBLHX3: 2-Octaprenyl-3-methyl-6-methoxy-1,4-benzoquinol hydroxylase (anaerobic) | 2-Octaprenyl-3-methyl-6-methoxy- 1,4-benzoquinol + 2 ATP + 3 Water + Nicotinamide adenine dinucleotide → 2-Octaprenyl-3-methyl-5-hydroxy-6-methoxy-1,4-benzoquinol + 2 ADP + 3 proton + Nicotinamide adenine dinucleotide - reduced + 2 hydrogenphosphate | cytosol | 1.14.13.- | - | -
DMQMT: 3-Dimethylubiquinonol 3-methyltransferase | 2-Octaprenyl-3-methyl-5-hydroxy-6-methoxy-1,4-benzoquinol + S-Adenosyl-L-methionine → S-Adenosyl-L-homocysteine + proton + Ubiquinol-8 | cytosol | 2.1.1.64 | - | -
AMMQT72: S-adenosylmethione,2-demthylmenaquinone methyltransferase (menaquinone 7) | S-Adenosyl-L-homocysteine + Menaquinol 7 + Nicotinamide adenine dinucleotide phosphate → 2-Demethylmenaquinone 7 + S-Adenosyl-L-methionine + Nicotinamide adenine dinucleotide phosphate - reduced | cytosol | - | - | -
DHNAOT7: 1,4-dihydroxy-2-naphthoate polyprenyltransferase | 2-Demethylmenaquinone 7 + Carbon dioxide + Nicotinamide adenine dinucleotide - reduced + Diphosphate → 1,4-Dihydroxy-2-naphthoate + all-trans-Heptaprenyl diphosphate + Nicotinamide adenine dinucleotide | cytosol | 2.5.1.74 | - | -
DHNAOT: 1,4-dihydroxy-2-naphthoate octaprenyltransferase | 1,4-Dihydroxy-2-naphthoate + all-trans-Octaprenyl diphosphate → 2-Demethylmenaquinone 8 + Carbon dioxide + proton + Diphosphate | cytosol | - | 1169257.3.580.peg | -
AMMQT8r: S-adenosylmethione:2-demthylmenaquinone methyltransferase (menaquinone 8) | 2-Demethylmenaquinone 8 + S-Adenosyl-L-methionine ⇌ S-Adenosyl-L-homocysteine + proton + Menaquinone 8 | cytosol | - | 1169257.3.1027.peg or 1169257.3.2510.peg | -
DHNAOT4: 1,4-dihydroxy-2-naphthoate octaprenyltransferase | 1,4-Dihydroxy-2-naphthoate + proton + all-trans-Octaprenyl diphosphate → 2-Demethylmenaquinol 8 + Carbon dioxide + Diphosphate | cytosol | 2.5.1.74 | - | -
AMMQLT8: S-adenosylmethione:2-demthylmenaquinole methyltransferase (menaquinone 8) | 2-Demethylmenaquinol 8 + S-Adenosyl-L-methionine → S-Adenosyl-L-homocysteine + proton + Menaquinol 8 | cytosol | 2.1.1.163 | - | -
2S6HCC: 2 succinyl 6 hydroxy 2 4 cyclohexadiene 1 carboxylate synthase | 2-Oxoglutarate + proton + Isochorismate ⇌ 2-Succinyl-6-hydroxy-2,4-cyclohexadiene-1-carboxylate + Carbon dioxide + Pyruvate | cytosol | 4.2.99.20, 2.2.1.9 | - | -
SUCBZS: O-succinylbenzoate-CoA synthase | 2-Succinyl-6-hydroxy-2,4-cyclohexadiene-1-carboxylate → Water + o-Succinylbenzoate | cytosol | 4.2.1.- | 1169257.3.1409.peg | -
SUCBZL: o-succinylbenzoate-CoA ligase | ATP + Coenzyme A + o-Succinylbenzoate → AMP + Diphosphate + O-Succinylbenzoyl-CoA | cytosol | 6.2.1.26 | 1169257.3.1410.peg | -
DHNAS: 1,4-dihydroxy-2-naphthoyl-CoA synthase | proton + O-Succinylbenzoyl-CoA → 1,4-Dihydroxy-2-naphthoyl-CoA + Water | cytosol | - | WUO_RS07030 | -
NCOAH: 1,4-dihydroxy-2-naphthoyl-CoA hydrolase | 1,4-Dihydroxy-2-naphthoyl-CoA + Water → Coenzyme A + 1,4-Dihydroxy-2-naphthoate + proton | cytosol | - | 1169257.3.485.peg | -
NPHS: naphthoate synthase | O-Succinylbenzoyl-CoA → Coenzyme A + 1,4-Dihydroxy-2-naphthoate | cytosol | 4.1.3.36 | 1169257.3.584.peg | -
4HPL: 4-hydroxybenzoate:pyruvate ligase, reversible | 4-hydroxybenzoate + Pyruvate ⇌ chorismate | cytosol | - | - | -
ICHORS: isochorismate synthase | chorismate ⇌ Isochorismate | cytosol | 5.4.99.6 | 1169257.3.581.peg | -
SEPHCHS: 2-succinyl-5-enolpyruvyl-6-hydroxy-3-cyclohexene-1-carboxylic-acid synthase | 2-Oxoglutarate + proton + Isochorismate → 2-Succinyl-5-enolpyruvyl-6-hydroxy-3-cyclohexene-1-carboxylate + Carbon dioxide | cytosol | 2.2.1.9 | 1169257.3.582.peg | -
SHCHCS3: 2-succinyl-6-hydroxy-2,4-cyclohexadiene-1-carboxylate synthase | 2-Succinyl-5-enolpyruvyl-6-hydroxy-3-cyclohexene-1-carboxylate → 2-Succinyl-6-hydroxy-2,4-cyclohexadiene-1-carboxylate + Pyruvate | cytosol | 4.2.99.20 | 1169257.3.583.peg or 1169257.3.890.peg | -

Genes: 1169257.3.1027.peg, 1169257.3.2510.peg, 1169257.3.580.peg, WUO_RS07030, 1169257.3.581.peg, 1169257.3.485.peg, 1169257.3.584.peg, 1169257.3.582.peg, 1169257.3.583.peg, 1169257.3.890.peg, 1169257.3.1410.peg, 1169257.3.1409.peg